AGORA2 Streptococcus agalactiae GB00914: Plant polysaccharide degradation
Organism: Streptococcus agalactiae GB00914
5 reactions and 4 genes.

reaction | equation | compartment | EC | gene rule | PMID
UDP-apiose:apigenin 7-O-beta-D-glucoside 2-O-beta-D-apiofuranosyltransferase | Apigenin 7-O-beta-D-glucoside + UDP-apiose <=> Apigenin 7-O-[beta-D-apiosyl-(1->2)-beta-D-glucoside] + H+ + UDP | cytosol | - | SAG0357_RS112480 | -
Digalacturonate hydrolase | Digalacturonate + H2O <=> 2 D-Galacturonate | cytosol | - | SAG0357_RS114240 | -
a-galactosidase (melibiose) | H2O + Melibiose => D-Galactose + D-glucose | cytosol | 3.2.1.22 | SAG0357_RS117715 or WP_001122132.1 | -
a-galactosidase (stachyose) | H2O + Stachyose <=> D-Galactose + Raffinose | cytosol | 3.2.1.22 | SAG0357_RS117715 or WP_001122132.1 | -
Raffinose galactohydrolase | H2O + Raffinose => D-Galactose + Sucrose | cytosol | 3.2.1.22 | SAG0357_RS117715 or WP_001122132.1 | -